2702.93 (emmamglass/Gardnerella_Pangenome): Aminoacyl-tRNA biosynthesis
Organism: Gardnerella vaginalis
21 reactions and 24 genes.
The model file names no subsystems; reactions are grouped by the subsystem or pathway that their identifiers have in BiGG, VMH, KEGG or MetaCyc, so a group may be only a fragment of its pathway.
Gene identifiers with a prefix, such as bbrj:B7017_0066, appear to be sequence matches in KEGG and can belong to other species.

- L-Tryptophan + tRNA(Trp) + ATP <-> L-Tryptophanyl-tRNA(Trp) + PPi + AMP + H+ in the cytosol. L-Tryptophan -tRNA(Trp) ligase (AMP-forming) (EC 6.1.1.2), encoded by bbrj:B7017_0066.
- L-Tyrosine + tRNA(Tyr) + ATP <-> L-Tyrosyl-tRNA(Tyr) + PPi + AMP + H+ in the cytosol. L-Tyrosine:tRNA(Tyr) ligase (AMP-forming) (EC 6.1.1.1), encoded by sij:SCIP_0959 or mbc:MYB_02065.
- L-Valine + tRNA(Val) + ATP <-> L-Valyl-tRNA(Val) + PPi + AMP + H+ in the cytosol. L-Valine:tRNAVal ligase (AMP-forming) (EC 6.1.1.9), encoded by pdo:PSDT_0226.
- L-Phenylalanine + tRNA(Phe) + ATP <-> L-Phenylalanyl-tRNA(Phe) + PPi + AMP + H+ in the cytosol. L-Phenylalanine:tRNA(Ala) ligase (AMP-forming) (EC 6.1.1.20), encoded by bgx:ESN35_07020 or pdo:PSDT_0510.
- tRNA(Thr) + ATP + L-Threonine <-> L-Threonyl-tRNA(Thr) + PPi + AMP + 2 H+ in the cytosol. L-Threonine:tRNA(Thr) ligase (AMP-forming) (EC 6.1.1.3), encoded by bgx:ESN35_05415.
- tRNA(Ile) + ATP + L-Isoleucine <-> L-Isoleucyl-tRNA(Ile) + PPi + AMP + H+ in the cytosol. Isoleucyl-tRNA synthetase (EC 6.1.1.5), encoded by pdo:PSDT_1196.
- tRNA(Leu) + ATP + L-Leucine <-> L-Leucyl-tRNA + PPi + AMP + H+ in the cytosol. L-Leucine:tRNA(Leu) ligase (AMP-forming) (EC 6.1.1.4), encoded by btp:D805_1720.
- tRNA(Asp) + ATP + L-Aspartate <-> L-Aspartyl-tRNA(Asp) + PPi + AMP + H+ in the cytosol. Aspartyl-tRNA synthetase (EC 6.1.1.12, 6.1.1.23), encoded by sna:Snas_2521 or sij:SCIP_0748.
- tRNA(Cys) + ATP + L-Cysteine <-> L-Cysteinyl-tRNA(Cys) + PPi + AMP + H+ in the cytosol. L-Cysteine:tRNA(Cys) ligase (AMP-forming) (EC 6.1.1.16), encoded by bsca:BBSC_2171.
- tRNA(Met) + ATP + L-Methionine <-> PPi + AMP + H+ + L-Methionyl-tRNA in the cytosol. L-Methionine:tRNAMet ligase (AMP-forming) (EC 6.1.1.10), encoded by sij:SCIP_1411.
- tRNA(Lys) + ATP + L-Lysine <-> L-Lysyl-tRNA + PPi + AMP in the cytosol. L-Lysine:tRNALys ligase (AMP-forming) (EC 6.1.1.6), encoded by psim:KR76_02480 or pdo:PSDT_1145.
- tRNA(Ser) + ATP + L-Serine <-> L-Seryl-tRNA(Ser) + PPi + AMP + 2 H+ in the cytosol. L-Serine:tRNA(Ser) ligase (AMP-forming) (EC 6.1.1.11), encoded by sij:SCIP_0360.
- tRNA(Arg) + ATP + L-Arginine <-> L-Arginyl-tRNA + PPi + AMP + H+ in the cytosol. Arginyl-tRNA synthetase (EC 6.1.1.19), encoded by bado:BBMN23_1526.
- tRNA(His) + ATP + L-Histidine <-> L-Histidyl-tRNA(His) + PPi + AMP + H+ in the cytosol. Histidyl-tRNA synthetase (EC 6.1.1.21), encoded by btp:D805_1121.
- tRNA(Pro) + ATP + L-Proline <-> L-Prolyl-tRNA(Pro) + PPi + AMP + 2 H+ in the cytosol. L-Proline:tRNA(Pro) ligase (AMP-forming) (EC 6.1.1.15), encoded by sij:SCIP_0459.
- tRNA(Ala) + ATP + L-Alanine <-> L-Alanyl-tRNA + PPi + AMP + H+ in the cytosol. Alanine---Trna Ligase (EC 6.1.1.7), encoded by bpsc:BBPC_0799.
- tRNA(Gly) + ATP + Glycine <-> Glycyl-tRNA(Gly) + PPi + AMP + H+ in the cytosol. Glycine:tRNA(Gly) ligase (AMP-forming) (EC 6.1.1.14), encoded by sij:SCIP_0307.
- tRNA(Asn) + ATP + L-Aspartate <-> Asp-tRNA(Asn) + PPi + AMP in the cytosol. L-Aspartate:tRNAAsp ligase (AMP-forming) (EC 6.1.1.23), no gene assigned.
- Asn-tRNA(Asn) + ADP + Phosphate + L-Glutamate + 2 H+ <-> Asp-tRNA(Asn) + H2O + ATP + L-Glutamine in the cytosol. Asp-tRNA(Asn):L-glutamine amido-ligase (ADP-forming) (EC 6.3.5.6), encoded by pdo:PSDT_1031 or gvg:HMPREF0421_20065 or bsca:BBSC_0289.
- L-Glutamine + Glu-tRNA(Gln) + H2O + ATP <-> Gln-tRNA(Gln) + ADP + Phosphate + L-Glutamate + H+ in the cytosol. Glu-Trna(Gln):L-Glutamine Amido-Ligase(Adp-Forming) (EC 6.3.5.7), encoded by pdo:PSDT_1031 or gvg:HMPREF0421_20065 or bsca:BBSC_0289.
- tRNA(Gln) + ATP + L-Glutamate <-> PPi + AMP + Glu-tRNA(Gln) in the cytosol. Glutamate-Trna Ligase (Glutamyl-Trna Synthetase) (Glurs), Putative (EC 6.1.1.24), no gene assigned.